AGORA2 Clostridium bolteae 90B7: Steroid metabolism
Organism: Clostridium bolteae 90B7
3 reactions and 6 genes.

1. 3alpha,7alpha,24-trihydroxy-5beta-cholestanoyl-CoA oxidoreductase (NAD)
   25(S)-trihydroxycoprostanoyl-CoA + NAD+ <=> 3a,7a-Dihydroxy-5b-24-oxocholestanoyl-CoA + H+ + NADH  (cytosol)
   Genes: HMPREF1096_RS22885

2. cholesterol ester acylhydrolase
   H2O + cholesterol ester <=> R total 2 position + cholesterol + H+  (cytosol)
   Genes: HMPREF1096_RS15090

3. 11-Deoxycorticosterone ketol-isomerase
   11-deoxycorticosterone <=> 20-Hydroxy-3-oxopregn-4-en-21-al  (cytosol)
   Genes: WP_002565128.1 or HMPREF1096_RS07050 or WP_002565687.1 or WP_002567244.1

Genes: HMPREF1096_RS22885, HMPREF1096_RS15090, WP_002565128.1, HMPREF1096_RS07050, WP_002565687.1, WP_002567244.1